Sulfur metabolism in Mycobacterium intracellulare MOTT-02
Subsystem of Path2Models BMID000000141303, a genome-scale metabolic model of Mycobacterium intracellulare MOTT-02. It holds 13 reactions and 15 genes.
The model assigns no subsystems; reactions are grouped by the KEGG pathway of their KEGG reaction, so a group may be only a fragment of its pathway. Arrows are two-way because the pipeline did not curate directions.

1. O3-acetyl-L-serine:hydrogen-sulfide 2-amino-2-carboxyethyltransferase (MNXR30965_i), EC 2.5.1.47, 2.5.1.49, 2.5.1.65, 4.2.99.8
   acetate + L-cysteine zwitterion <-> O-acetyl-L-serine zwitterion + hydrogen sulfide  (intracellular)
   Genes: OCO_03890 or OCO_20340

2. acetyl-CoA:L-serine O-acetyltransferase (MNXR4808_i), EC 2.3.1.30
   CoA + O-acetyl-L-serine zwitterion <-> acetyl-CoA(4-) + L-serine  (intracellular)
   Genes: OCO_20330

3. O4-succinyl-L-homoserine:hydrogen sulfide S-(3-amino-3-carboxypropyl)transferase (MNXR32404_i), EC 2.5.1.-, 2.5.1.48, 4.2.99.9
   O-succinyl-L-homoserinate(1-) + hydrogen sulfide <-> homocysteine zwitterion + succinate(2-)  (intracellular)
   Genes: OCO_46840

4. Taurine, 2-oxoglutarate:O2 oxidoreductase (sulfite-forming) (MNXR4987_i), EC 1.14.11.17
   CO(2) + ammonioacetaldehyde + succinate(2-) + HSO(3)(-) <-> 2-oxoglutarate + taurine + dioxygen  (intracellular)
   Genes: OCO_42190

5. Hydrogen-sulfide:ferredoxin oxidoreductase (MNXR56739_i), EC 1.8.7.1
   8 H(+) + 3 reduced ferredoxin + HSO(3)(-) <-> 3 oxidized ferredoxin + 3 H2O + hydrogen sulfide  (intracellular)
   Genes: OCO_18480 or OCO_21250 or OCO_19850

6. hydrogen-sulfide:NADP+ oxidoreductase (MNXR32737_i), EC 1.8.1.2, 1.8.2.2
   3 H2O + 3 NADP(+) + hydrogen sulfide <-> 3 H(+) + 3 NADPH + HSO(3)(-)  (intracellular)
   Genes: OCO_19850 or OCO_18480 or OCO_21250

7. adenosine 3',5'-bisphosphate,sulfite:oxidized-thioredoxin oxidoreductase (3'-phosphoadenosine-5'-phosphosulfate -forming) (MNXR4102_i), EC 1.8.4.8
   H(+) + thioredoxin disulfide + adenosine 3',5'-bisphosphate + HSO(3)(-) <-> thioredoxin + 3'-phosphoadenosine-5'-phosphosulfate  (intracellular)
   Genes: OCO_18470

8. ATP:adenylylsulfate 3'-phosphotransferase (MNXR513_i), EC 2.7.1.25
   H(+) + 3'-phosphoadenosine-5'-phosphosulfate + ADP <-> adenosine 5'-phosphosulfate + ATP  (intracellular)
   Genes: OCO_12320 or OCO_15360 or OCO_20860 or OCO_23630

9. ATP:sulfate adenylyltransferase (MNXR4764_i), EC 2.7.7.4
   H(+) + ATP + sulfate <-> diphosphate(3-) + adenosine 5'-phosphosulfate  (intracellular)
   Genes: OCO_12330 or OCO_15350 or OCO_15360

10. 3'-Phospho-5'-adenylyl sulfate 3'-phosphohydrolase (MNXR966_i), EC 3.1.3.7
   H2O + 3'-phosphoadenosine-5'-phosphosulfate <-> adenosine 5'-phosphosulfate + phosphate  (intracellular)
   Genes: OCO_20860 or OCO_23630 or OCO_12320 or OCO_15360

11. ADP:sulfate adenylyltransferase (MNXR4859_i), EC 2.7.7.5
   H(+) + sulfate + ADP <-> adenosine 5'-phosphosulfate + phosphate  (intracellular)
   Genes: OCO_12330 or OCO_15350 or OCO_15360

12. Adenylylsulfate sulfohydrolase (MNXR5457_i), EC 3.6.2.1
   H2O + adenosine 5'-phosphosulfate <-> 2 H(+) + AMP + sulfate  (intracellular)
   Genes: OCO_12330 or OCO_15350 or OCO_15360

13. hydrogen-sulfide:acceptor oxidoreductase (MNXR56720_i), EC 1.8.99.1
   3 H2O + hydrogen sulfide + an oxidized electron acceptor <-> 6 H(+) + AH2 + HSO(3)(-)  (intracellular)
   Genes: OCO_18480 or OCO_19850 or OCO_21250